A KEGG organism pathway
Organism: rtea
Projected from a reference pathway through KEGG orthologs, so not all of it need apply to this organism.

Reaction sequence 1 (genes listed for only part of it):
Step 1: Octanoyl-[acp] => [Lipoyl-carrier protein E2]-N6-octanoyl-L-lysine. Reaction R12427. No gene is listed for this step.
Step 2: [Lipoyl-carrier protein E2]-N6-octanoyl-L-lysine => Enzyme N6-(dihydrolipoyl)lysine. [Lipoyl-carrier protein E2]-N6-octanoyl-L-lysine + [Fe-S] cluster scaffold protein carrying a [4Fe-4S]2+ cluster + 2 S-Adenosyl-L-methionine + 2 Reduced [2Fe-2S] ferredoxin + 8 H+ <=> Enzyme N6-(dihydrolipoyl)lysine + [Fe-S] cluster scaffold protein + 2 Hydrogen sulfide + 4 Fe2+ + 2 L-Methionine + 2 5'-Deoxyadenosine + 2 Oxidized [2Fe-2S] ferredoxin (R12423, EC 2.8.1.8). Catalysed by lipoyl synthase: lipA (HK414_25530).
Step 3: From the substrate of step 1: Octanoyl-[acp] => [Glycine cleavage system H]-N6-octanoyl-L-lysine. Reaction R12428. No gene is listed for this step.
Step 4: [Glycine cleavage system H]-N6-octanoyl-L-lysine => Dihydrolipoylprotein. [Glycine cleavage system H]-N6-octanoyl-L-lysine + [Fe-S] cluster scaffold protein carrying a [4Fe-4S]2+ cluster + 2 S-Adenosyl-L-methionine + 2 Reduced [2Fe-2S] ferredoxin + 8 H+ <=> Dihydrolipoylprotein + [Fe-S] cluster scaffold protein + 2 Hydrogen sulfide + 4 Fe2+ + 2 L-Methionine + 2 5'-Deoxyadenosine + 2 Oxidized [2Fe-2S] ferredoxin (R12424, EC 2.8.1.8). Catalysed by lipoyl synthase: lipA.

Further reactions:
  Glycine + Lipoylprotein <=> [Protein]-S8-aminomethyldihydrolipoyllysine + CO2 (R03425, EC 1.4.4.2). Catalysed by glycine cleavage system P protein (glycine dehydrogenase): gcvP (HK414_10175).

Other genes on the map:
  gcvH (HK414_10180): glycine cleavage system protein GcvH [K02437]

Name of this pathway: Lipoic acid metabolism - rtea
KEGG pathway rtea00785
Class: Metabolism > Metabolism of cofactors and vitamins
